Nicotinate and nicotinamide metabolism in Helicobacter pylori UM032
Subsystem of 1311573.5 (emmamglass/PATHGENN), a genome-scale metabolic model of Helicobacter pylori UM032. It holds 10 reactions and 11 genes.
The model file names no subsystems; reactions are grouped by the subsystem or pathway that their identifiers have in BiGG, VMH, KEGG or MetaCyc, so a group may be only a fragment of its pathway.
Gene identifiers with a prefix, such as hpyr:K747_04330, appear to be sequence matches in KEGG and can belong to other species.

1. Atp:Nicotinamide-Nucleotide Adenylyltransferase, Nucleus, EC 2.7.7.1, 2.7.7.18
   Nicotinamide ribonucleotide + ATP <=> NAD + PPi  (cytosol)
   Genes: hpyr:K747_04330 or wsu:WS0670

2. Rxnbwi-19.X, EC 2.7.1.23
   ATP + NAD <=> NADP + ADP + H+  (cytosol)
   Genes: hpd:KHP_1395

3. Nicotinamide ribonucleotide phosphohydrolase, EC 3.1.3.5
   H2O + Nicotinamide ribonucleotide <=> Phosphate + N-Ribosylnicotinamide  (cytosol)
   Genes: hpyr:K747_06275 or tnr:Thena_1171

4. N-Ribosylnicotinamide:orthophosphate ribosyltransferase, EC 2.4.2.1
   N-Ribosylnicotinamide + Phosphate <=> Nicotinamide + H+ + Ribose 1-phosphate  (cytosol)
   Genes: hpyr:K747_05130 or grl:LPB144_01320

5. Nicotinate D-ribonucleoside:orthophosphate ribosyltransferase, EC 2.4.2.1
   Nicotinate D-ribonucleoside + Phosphate <=> H+ + Niacin + Ribose 1-phosphate  (cytosol)
   Genes: hpyr:K747_05130 or grl:LPB144_01320

6. Quinolinate Synthase, EC 2.5.1.72
   Iminoaspartate + Glycerone-phosphate => 2 H2O + Phosphate + H+ + Quinolinate  (cytosol)
   Genes: saga:M5M_19155 or hpyr:K747_08770

7. Nicotinamide-D-ribonucleotide amidohydrolase, EC 3.5.1.42
   H2O + Nicotinamide ribonucleotide <=> NH3 + Nicotinate ribonucleotide  (cytosol)
   Genes: hpv:HPV225_0979

8. Atp:Nicotinamide-Nucleotide Adenylyltransferase, Nucleus, EC 2.7.7.1, 2.7.7.18
   Nicotinate ribonucleotide + ATP => Deamido-NAD + PPi  (cytosol)
   Genes: hpyr:K747_04330 or wsu:WS0670

9. Nad(+) Synthetase, EC 6.3.1.5, 6.3.5.1
   ATP + NH3 + Deamido-NAD => NAD + PPi + AMP + 2 H+  (cytosol)
   Genes: hpyr:K747_10320

10. Nicotinate D-ribonucleotide phosphohydrolase, EC 3.1.3.5
   H2O + Nicotinate ribonucleotide => Phosphate + Nicotinate D-ribonucleoside  (cytosol)
   Genes: hpyr:K747_06275 or tnr:Thena_1171

Genes: hpyr:K747_04330, wsu:WS0670, hpyr:K747_05130, grl:LPB144_01320, hpd:KHP_1395, hpyr:K747_06275, tnr:Thena_1171, saga:M5M_19155, hpyr:K747_08770, hpyr:K747_10320, hpv:HPV225_0979